Inositol phosphate metabolism in Lacticaseibacillus paracasei subsp. paracasei Lpp226
Subsystem of Lactobacillus paracasei subsp. paracasei Lpp226 (Tjmoutinho/Lactobacillus), a genome-scale metabolic model of Lacticaseibacillus paracasei subsp. paracasei Lpp226. It holds 6 reactions and 6 genes.
The model file names no subsystems; reactions are grouped by the subsystem or pathway that their identifiers have in BiGG, VMH, KEGG or MetaCyc, so a group may be only a fragment of its pathway.

1. 1D-myo-Inositol 1-phosphate phosphohydrolase (rxn00881_c), EC 3.1.3.25
   H2O + Inositol 1-phosphate → Phosphate + L-Inositol  (cytosol)
   Genes: 1256226_._3_._peg_._780

2. ATP:1D-myo-inositol-1,3,4,6-tetrakisphosphate 5-phosphotransferase (rxn02489_c), EC 2.7.1.140
   ATP + Inositol 1,3,4,6-tetrakisphosphate ⇌ ADP + Inositol 1,3,4,5,6-pentakisphosphate  (cytosol)
   Genes: 1256226_._3_._peg_._1134 or 1256226_._3_._peg_._155

3. 1D-myo-Inositol 4-phosphate phosphohydrolase (rxn00882_c), EC 3.1.3.25
   H2O + Inositol 4-phosphate → Phosphate + L-Inositol  (cytosol)
   Genes: 1256226_._3_._peg_._780

4. 2,4,6/3,5-Pentahydroxycyclohexanone hydro-lyase (rxn02007_c), EC 4.2.1.44
   2-Inosose → H2O + DKDI  (cytosol)
   Genes: 1256226_._3_._peg_._2552

5. 3D-(3,5/4)-Trihydroxycyclohexane-1,2-dione acylhydrolase (decyclizing) (rxn12147_c), EC 3.7.1.-, 3.7.1.22
   H2O + DKDI → H+ + 5-Deoxy glucuronic acid  (cytosol)
   Genes: 1256226_._3_._peg_._2549

6. 5-Deoxy-glucuranate isomerase (rxn12146_c), EC 5.3.1.-
   5-Deoxy glucuronic acid ⇌ DKH  (cytosol)
   Genes: 1256226_._3_._peg_._2547